Transport, Mitochondrial in an organism or community that the file does not name
Subsystem of bin53.fa_assembly.RAST.mdl (vicru93/Community-scale-metabolic-modelling-in-AD), a genome-scale metabolic model of an organism or community that the file does not name. It holds 3 reactions and 6 genes.
The model file names no subsystems; reactions are grouped by the subsystem or pathway that their identifiers have in BiGG, VMH, KEGG or MetaCyc, so a group may be only a fragment of its pathway.

- Fe2+ [cytosol] <=> Fe2+ [extracellular space]. iron (II) transport via diffusion (extracellular to periplasm), encoded by bin53.fa_assembly.RAST.CDS.125 and bin53.fa_assembly.RAST.CDS.2868 and bin53.fa_assembly.RAST.CDS.1029 and bin53.fa_assembly.RAST.CDS.2868_mRNA and bin53.fa_assembly.RAST.CDS.1029_mRNA and bin53.fa_assembly.RAST.CDS.125_mRNA.
- Pyruvate [extracellular space] + H+ [extracellular space] <=> Pyruvate [cytosol] + H+ [cytosol]. pyruvate reversible transport via proton symport, no gene assigned.
- L-Tryptophan [extracellular space] + H+ [extracellular space] => L-Tryptophan [cytosol] + H+ [cytosol]. L-tryptophan transport in via proton symport (EC 2.A.3.1.-), no gene assigned.